AGORA2 Prevotella bryantii C21a: genome-scale metabolic model of Prevotella bryantii C21a (version 2.01)
AGORA2 reconstructs the metabolism of human-associated microbes: drafts from KBase/ModelSEED refined with the DEMETER pipeline (Heinken et al. 2023, PMID 36658342).

The model has 1155 reactions, 1102 metabolites and 563 genes. Metabolites by compartment: cytoplasm 908, extracellular 97, periplasm 97.
Reactions are grouped by the subsystem they have in other AGORA2 strains.

Subsystems (reactions, genes):
- Transport, periplasmatic: 196, 0
- Glycerophospholipid metabolism: 111, 14
- Exchange/demand reaction: 109, 103
- Fatty acid synthesis: 108, 18
- Nucleotide interconversion: 58, 36
- Lipopolysaccharide biosynthesis: 30, 11
- Cell wall biosynthesis: 29, 19
- Arginine and proline metabolism: 23, 18
- Valine, leucine, and isoleucine metabolism: 23, 10
- Folate metabolism: 23, 18
- Glycolysis/gluconeogenesis: 22, 26
- Peptide metabolism: 18, 4
- Vitamin B12 metabolism: 17, 14
- Methionine and cysteine metabolism: 16, 16
- Pentose and glucuronate interconversions: 16, 23
- NAD metabolism: 16, 16
- Citric acid cycle: 15, 14
- Pentose phosphate pathway: 14, 20
- Histidine metabolism: 14, 12
- Fructose and mannose metabolism: 14, 19
- Pyrimidine synthesis: 13, 19
- Aminosugar metabolism: 12, 14
- Pyruvate metabolism: 12, 11
- Starch and sucrose metabolism: 12, 13
- Pyrimidine catabolism: 12, 11
- CoA synthesis: 11, 9
- Purine synthesis: 11, 11
- Vitamin B2 metabolism: 11, 13
- Glycine, serine, alanine, and threonine metabolism: 11, 13
- Phenylalanine metabolism: 11, 12
- Purine catabolism: 10, 12
- Terpenoid backbone biosynthesis: 10, 10
- Vitamin B6 metabolism: 9, 7
- Alanine and aspartate metabolism: 9, 12
- Ubiquinone and other terpenoid-quinone biosynthesis: 9, 7
- Propanoate metabolism: 8, 12
- Tryptophan metabolism: 8, 8
- Lysine metabolism: 7, 6
- Thiamine metabolism: 7, 13
- Galactose metabolism: 7, 20
- Heme synthesis: 7, 6
- Fatty acid oxidation: 6, 6
- Urea cycle: 6, 5
- Plant polysaccharide degradation: 6, 1
- Respiration: 5, 1
- Glutamate metabolism: 5, 10
- Nucleotide salvage pathway: 4, 3
- Biotin metabolism: 4, 3
- Aminobenzoate degradation: 3, 3
- Glyoxylate and dicarboxylate metabolism: 3, 4
- Sulfur metabolism: 3, 4
- Tyrosine metabolism: 3, 7
- Unassigned: 3, 3
- Beta-alanine metabolism: 2, 2
- Glutathione metabolism: 2, 6
- Cholesterol metabolism: 2, 2
- Nucleotide sugar metabolism: 2, 10
- tRNA Charging: 2, 2
- Squalene and cholesterol synthesis: 2, 3
- Others: 2, 2
- Transport, extracellular: 1, 0
- Ascorbate and aldarate metabolism: 1, 6
- Tetrahydrobiopterin metabolism: 1, 2
- Miscellaneous: 1, 1
- Inositol phosphate metabolism: 1, 1
- O-glycan degradation: 1, 4
- Nitrogen metabolism: 1, 1
- Carbon fixation in photosynthetic organisms: 1, 1
- ROS detoxification: 1, 2
- Drug metabolism: 1, 0
- Reactions with no subsystem: 1, 0

Biomass reaction biomass257: 0.0030965 10-Formyltetrahydrofolate + 0.0030965 2-Demethylmenaquinone 8 + 0.0030965 5-Methyltetrahydrofolate + 0.0030965 acyl carrier protein + 0.025011 Peptidoglycan polymer (n subunits) + 0.0030965 Adenosylcobalamin + 0.42793 L-alanine + 0.0030965 S-Adenosyl-L-methionine + 0.2467 L-arginine + 0.20083 L-asparagine + 0.20083 L-aspartate + 40.1102 ATP + 0.0030965 calcium(2+) + 0.0030965 Chloride + 0.010648 cardiolipin (tetraoctadecanoyl, n-C18:0) + 0.010648 cardiolipin (14-methyl-hexadecanoyl, anteiso-C17) + 0.010648 cardiolipin (15-methyl-hexadecanoyl, iso-C17) + 0.0030965 Coenzyme A + 0.0030965 Co2+ + 0.025011 core oligosaccharide lipid A + 0.084104 CTP + 0.0030965 Cu2+ + 0.076146 L-cysteine + 0.019681 dATP + 0.012364 dCTP + 0.012364 dGTP + DNA replication + 0.02504 dTDP-L-rhamnose + 0.019681 dTTP + 0.0030965 Flavin adenine dinucleotide oxidized + 0.0030965 Fe2+ + 0.0030965 Fe3+ + 0.21909 L-glutamine + 0.21909 L-glutamate + 0.50987 Glycine + 0.0030965 Reduced glutathione + 0.13541 GTP + 35.5403 Water + 0.079264 L-histidine + 0.2418 L-isoleucine + 0.0030965 potassium + 0.02504 KDO(2)-lipid IV(A) with laurate + 0.37539 L-leucine + 0.28544 L-lysine + 0.1278 L-methionine + 0.0030965 magnesium + 0.0030965 Mn2+ + 0.0030965 Menaquinone 8 + 0.0030965 Nicotinamide adenine dinucleotide + 0.0030965 Nicotinamide adenine dinucleotide phosphate + 0.010648 phosphatidylethanolamine (dioctadecanoyl, n-C18:0) + 0.010648 Phosphatidylethanolamine (14-methyl-hexadecanoyl, anteiso-C17) + 0.010648 Phosphatidylethanolamine (15-methyl-hexadecanoyl, iso-C17) + 0.010648 Phosphatidylglycerol (dioctadecanoyl, n-C18:0) + 0.010648 Phosphatidylglycerol (14-methyl-hexadecanoyl, anteiso-C17) + 0.010648 Phosphatidylglycerol (15-methyl-hexadecanoyl, iso-C17) + 0.15452 L-phenylalanine + 0.0030965 Protoheme + 0.18435 L-proline + Protein biosynthesis + 0.0030965 Putrescine + 0.0030965 Pyridoxal 5-phosphate + 0.0030965 Ubiquinone-8 + 0.0030965 Riboflavin + RNA transcription + 0.17946 L-serine + 0.0030965 Siroheme + 0.0030965 sulfate + 0.0030965 Spermidine + 0.0030965 5,6,7,8-Tetrahydrofolate + 0.0030965 Thiamine diphosphate + 0.21107 L-threonine + 0.047202 L-tryptophan + 0.12068 L-tyrosine + 0.025011 Undecaprenyl diphosphate + 0.090832 UTP + 0.35223 L-valine + 0.0030965 Zinc => 0.025011 Peptidoglycan polymer (n-1 subunits) + 40 ADP + 0.0030965 apoprotein + Produced biomass + 0.0030965 Cobinamide + 0.0030965 5,6-Dimethylbenzimidazole + 40 proton + 39.9969 hydrogenphosphate + 0.48461 Diphosphate